One subsystem of 762211.0 (lanl/friendlyNets), a genome-scale metabolic model of Bifidobacterium stellenboschense: 11 reactions and 10 genes.
The model file names no subsystems; reactions are grouped by the subsystem or pathway that their identifiers have in BiGG, VMH, KEGG or MetaCyc, so a group may be only a fragment of its pathway.

- 2,3-Dihydroxy-3-methylvalerate + NADP ⇌ (R)-3-Hydroxy-3-methyl-2-oxopentanoate + NADPH + H+ in the cytosol. (R)-2,3-Dihydroxy-3-methylpentanoate:NADP+ oxidoreductase (isomerizing) (EC 1.1.1.86), encoded by KFI95747.1 or KFI95746.1.
- L-Valine + Pyruvate ⇌ L-Alanine + 3-Methyl-2-oxobutanoate in the cytosol. L-Valine:pyruvate aminotransferase (EC 2.6.1.66), encoded by KFI93769.1.
- H2O + Acetyl-CoA + 3-Methyl-2-oxobutanoate → 2-Isopropylmalate + CoA + H+ in the cytosol. acetyl-CoA:3-methyl-2-oxobutanoate C-acetyltransferase (thioester-hydrolysing, carboxymethyl-forming) (EC 2.3.3.13, 4.1.3.12), encoded by KFI91136.1.
- 2-Isopropylmalate ⇌ H2O + 2-Isopropylmaleate in the cytosol. 2-Isopropylmalate hydro-lyase (EC 4.2.1.33), encoded by KFI98067.1 or (KFI98067.1 and KFI98068.1) or KFI98068.1.
- 3-Isopropylmalate ⇌ 2-Isopropylmaleate + H2O in the cytosol. 3-Isopropylmalate hydro-lyase (EC 4.2.1.33), encoded by KFI98067.1 or (KFI98067.1 and KFI98068.1) or KFI98068.1.
- NAD + 3-Isopropylmalate ⇌ 2-isopropyl-3-oxosuccinate + NADH + H+ in the cytosol. 3-Isopropylmalate:NAD+ oxidoreductase (EC 1.1.1.85), encoded by KFJ00027.1.
- H+ + 2-isopropyl-3-oxosuccinate → CO2 + 4MOP in the cytosol. 2-Oxo-4-methyl-3-carboxypentanoate decarboxylation, no gene assigned.
- 2,3-Dihydroxy-3-methylvalerate → H2O + 3MOP in the cytosol. (R)-2,3-Dihydroxy-3-methylpentanoate hydro-lyase (EC 4.2.1.9), encoded by KFI94465.1.
- NADH + CO2 + 2-Oxobutyrate ⇌ D-erythro-3-Methylmalate + NAD in the cytosol. (2R,3S)-3-methylmalate:NAD+ oxidoreductase (EC 1.1.1.85), encoded by KFJ00027.1.
- NADP + 2,3-Dihydroxy-isovalerate ⇌ 2-Oxo-3-hydroxyisovalerate + NADPH + H+ in the cytosol. (R)-2,3-Dihydroxy-3-methylbutanoate:NADP+ oxidoreductase (isomerizing) (EC 1.1.1.86), encoded by KFI95747.1 or KFI95746.1.
- Pyruvate + H+ + 2-Oxobutyrate → 2-Aceto-2-hydroxybutanoate + CO2 in the cytosol. pyruvate:2-oxobutanoate acetaldehydetransferase (decarboxylating) (EC 2.2.1.6), encoded by KFI94280.1 or KFI94279.1.

Genes: KFI91136.1, KFI95747.1, KFI95746.1, KFI93769.1, KFI98067.1, KFI98068.1, KFJ00027.1, KFI94465.1, KFI94280.1, KFI94279.1

Subsystem: Valine, leucine and isoleucine biosynthesis